Pentose and glucuronate interconversions in Bacillus cereus G9842
Subsystem of AGORA2 Bacillus cereus G9842, a genome-scale metabolic model of Bacillus cereus G9842, version 2.01. It holds 3 reactions and 7 genes.

1. L-arabinitol:NADP oxidoreductase (ABTOXy), EC 1.1.1.21
   L-arabinitol + Nicotinamide adenine dinucleotide phosphate <-> L-arabinose + proton + Nicotinamide adenine dinucleotide phosphate - reduced  (cytosol)
   Genes: 6666666.58845.peg.4130 or 6666666.58845.peg.181 or 6666666.58845.peg.5091
   MetaNetX MNXR757

2. L-ribulose-5-phosphate 3-epimerase (RB5PE), EC 5.1.3.22, 5.-.-.-
   L-Ribulose 5-phosphate <-> L-Xylulose 5-phosphate  (cytosol)
   Genes: 405531.7.3876_38.peg
   MetaNetX MNXR5347

3. UDPglucoseNAD+ oxidoreductase (UDPGDr), EC 1.1.1.22
   Water + 2 Nicotinamide adenine dinucleotide + UDPglucose <-> 3 proton + 2 Nicotinamide adenine dinucleotide - reduced + UDP-D-glucuronate  (cytosol)
   Genes: 6666666.58845.peg.5200 or 6666666.58845.peg.2326 or 6666666.58845.peg.5273
   MetaNetX MNXR70030